One subsystem of Path2Models BMID000000140886, a genome-scale metabolic model of Salmonella typhimurium (strain D23580): 4 reactions and 5 genes.
The model assigns no subsystems; reactions are grouped by the KEGG pathway of their KEGG reaction, so a group may be only a fragment of its pathway. Arrows are two-way because the pipeline did not curate directions.

- H2O + crotonoyl-CoA(4-) <-> (S)-3-hydroxybutanoyl-CoA(4-) in the intracellular. (S)-3-Hydroxybutanoyl-CoA hydro-lyase (EC 4.2.1.-, 4.2.1.116, 4.2.1.17, 4.2.1.55), encoded by STMMW_24101 or STMMW_39531.
- H2O + 4-nitrophenyl phosphate <-> H(+) + 4-nitrophenolate + phosphate in the intracellular. 4-Nitrophenyl phosphate phosphohydrolase (EC 3.1.3.1, 3.1.3.2, 3.1.3.41), encoded by STMMW_41991 or STMMW_42691.
- H2O + Benzoyl phosphate <-> 2 H(+) + benzoate + phosphate in the intracellular. Benzoyl phosphate phosphohydrolase (EC 3.6.1.7), encoded by STMMW_10961.
- diphosphate(3-) + AMP + benzoyl-CoA <-> CoA + benzoate + ATP in the intracellular. benzoate:CoA ligase (AMP-forming) (EC 6.2.1.25), no gene assigned.

Subsystem: Aminobenzoate degradation